One subsystem of AGORA2 Enterococcus faecium E0120, a genome-scale metabolic model of Enterococcus faecium E0120, version 2.01: 5 reactions and 6 genes.

1. hydroxymethylpyrimidine kinase (ATP), EC 2.7.1.49
   4-Amino-5-hydroxymethyl-2-methylpyrimidine + ATP => 4-Amino-2-methyl-5-phosphomethylpyrimidine + ADP + H+  (cytosol)
   Genes: OGA_RS06660
   MetaNetX MNXR2985

2. phosphomethylpyrimidine kinase, EC 2.7.4.7
   4-Amino-2-methyl-5-phosphomethylpyrimidine + ATP => 2-Methyl-4-amino-5-hydroxymethylpyrimidine diphosphate + ADP  (cytosol)
   Genes: 1138881.3.55_18.peg
   MetaNetX MNXR69768

3. tRNA uracil 4-sulfurtransferase
   Adenylyl-[ThiS protein] + S-sulfanylcysteine-[IscS protein] + NADPH <=> AMP + HS-[IscS protein] + NADP+ + Thiocarboxy-[ThiS protein]  (cytosol)
   Genes: 1138881.3.2167_15.peg

4. thiazole phosphate synthesis
   ATP + L-cysteine + 1-deoxy-D-xylulose 5-phosphate + L-tyrosine => 4-Hydroxy-benzyl alcohol + 4-Methyl-5-(2-phosphoethyl)-thiazole + L-alanine + AMP + CO2 + H2O + H+ + Diphosphate  (cytosol)
   Genes: unknown genes and (OGA_RS12525 or OGA_RS16900) and unknown genes
   MetaNetX MNXR69971

5. Thiamin Pyrophosphokinase (Ec 2.7.6.2)
   ATP + Thiamin => AMP + H+ + Thiamine diphosphate  (cytosol)
   Genes: OGA_RS18685
   KEGG R00619; MetaNetX MNXR104886

Subsystem: Thiamine metabolism